Exchange reactions in Synechocystis sp. PCC 6803
Subsystem of iSynCJ816 (knicos/GEM), a genome-scale metabolic model of Synechocystis sp. PCC 6803. It holds 49 reactions.

Boundary reactions, extracellular, leaves the system: Acetate; 2-Oxoglutarate; L-Alanine; Citrate; CO; CO2; Cyanate; D-Fructose; Fumarate; 2-(beta-D-Glucosyl)-sn-glycerol; L-Glutamine; L-Glutamate; Glycine; Hydrogen; HCO3; L-Histidine; L-Leucine; L-Lysine; (S)-Malate; NH4+; L-Proline; Putrescine; Pyruvate; L-Serine; Spermidine; Succinate; Sucrose; Urea; L-Arginine.
Boundary reactions, extracellular, both ways: Calcium cation; Cobalt ion; Copper; Fe2+; Fe3+; D-Glucose; H+; H2O; Potassium cation; Magnesium cation; Manganese; Molybdate; Sodium cation; Nickel; Nitrate; Oxygen; Orthophosphate; Sulfate; Zinc cation.
Boundary reactions, extracellular, closed by default: Light.